# Methane metabolism - Candidatus Arthromitus sp. SFB-mouse-Yit
KEGG pathway asm00680
Organism: Candidatus Arthromitus sp. SFB-mouse-Yit (Prokaryotes > Bacteria > Clostridia > Neoarthromitus)
The steps and any description are KEGG's general ones. This genome's genes are matched to them by orthology.
Class: Metabolism > Energy metabolism

## Formaldehyde assimilation, ribulose monophosphate pathway (module M00345, partly present)
Step 1: D-Ribulose 5-phosphate + Formaldehyde => D-arabino-Hex-3-ulose 6-phosphate. Reaction R05338. No gene is listed for this step.
Step 2: D-arabino-Hex-3-ulose 6-phosphate => D-Fructose 6-phosphate. Reaction R05339. No gene is listed for this step.
Step 3: D-Fructose 6-phosphate => D-Fructose 1,6-bisphosphate. ATP + D-Fructose 6-phosphate <=> ADP + D-Fructose 1,6-bisphosphate (R00756, EC 2.7.1.11). Catalysed by 6-phosphofructokinase 1: pfkA2 (MOUSESFB_0083); ATP-dependent phosphofructokinase / diphosphate-dependent phosphofructokinase: MOUSESFB_1144.
Step 4: D-Fructose 1,6-bisphosphate <=> D-Glyceraldehyde 3-phosphate. D-Fructose 1,6-bisphosphate <=> Glycerone phosphate + D-Glyceraldehyde 3-phosphate (R01068, EC 4.1.2.13). Catalysed by fructose-bisphosphate aldolase, class II: fbaA (MOUSESFB_1223).

## Further reactions
- Glycine => L-Serine. 5,10-Methylenetetrahydrofolate + Glycine + H2O <=> Tetrahydrofolate + L-Serine (R00945, EC 2.1.2.1). Catalysed by glycine hydroxymethyltransferase: glyA (MOUSESFB_0796).
- Hydroxypyruvate => D-Glycerate. D-Glycerate + NAD+ <=> Hydroxypyruvate + NADH + H+ (R01388, EC 1.1.1.29). Catalysed by glycerate dehydrogenase: MOUSESFB_0972.
- 2-Phospho-D-glycerate <=> Phosphoenolpyruvate. 2-Phospho-D-glycerate <=> Phosphoenolpyruvate + H2O (R00658, EC 4.2.1.11). Catalysed by enolase 1/2/3: eno (MOUSESFB_0178).
- Acetate <=> Acetyl phosphate. ATP + Acetate <=> ADP + Acetyl phosphate (R00315, EC 2.7.2.1). Catalysed by acetate kinase: ackA (MOUSESFB_0586).
- Acetyl phosphate <=> Acetyl-CoA. Acetyl-CoA + Orthophosphate <=> CoA + Acetyl phosphate (R00230, EC 2.3.1.8). Catalysed by phosphate acetyltransferase: pta (MOUSESFB_0585).
- L-Serine => 5,10-Methylenetetrahydromethanopterin. L-Serine + 5,6,7,8-Tetrahydromethanopterin <=> 5,10-Methylenetetrahydromethanopterin + Glycine + H2O (R09099, EC 2.1.2.1). Catalysed by glycine hydroxymethyltransferase: glyA.
- 2-Phospho-D-glycerate <=> 3-Phospho-D-glycerate (R01518, EC 5.4.2.12). Catalysed by 2,3-bisphosphoglycerate-independent phosphoglycerate mutase: gpmI (MOUSESFB_0177).
